One subsystem of 1549855.20 (emmamglass/ProbioticsAndWomensHealth), a genome-scale metabolic model of Haematospirillum jordaniae: 7 reactions and 11 genes.
The model file names no subsystems; reactions are grouped by the subsystem or pathway that their identifiers have in BiGG, VMH, KEGG or MetaCyc, so a group may be only a fragment of its pathway.
Identifiers like mka:MK1416 are KEGG genes, often of other species, which seem to stand in for this genome's matching genes.

1. reduced ferredoxin:dinitrogen oxidoreductase (ATP-hydrolysing), EC 1.18.6.1
   N2 + 16 H2O + 16 ATP + 8 Reducedferredoxin <-> 16 ADP + 16 Phosphate + 2 NH3 + 6 H+ + 8 Oxidizedferredoxin + H2  (cytosol)
   Genes: mka:MK1416 or fpla:A4U99_06700 or ccel:CCDG5_0850

2. ethylnitronate:oxygen 2-oxidoreductase (nitrite-forming), EC 1.13.12.16
   Ethylnitronate + FMNH2 + O2 + H+ <-> H2O + FMN + Acetaldehyde + Nitrite  (cytosol)
   Genes: hjo:AY555_00720 or hjo:AY555_04040

3. ammonium-hydroxide:NADP+ oxidoreductase, EC 1.7.1.4
   Nitrite + 3 NADH + 4 H+ -> NH4OH + H2O + 3 NAD  (cytosol)
   Genes: aprs:BI364_15200

4. Nitrite Reductase (No-Forming), EC 1.7.2.1
   H+ + Nitrite + Cytochrome c2+ <-> NO + H2O + Cytochrome c3+  (cytosol)
   Genes: oca:OCAR_7249

5. ammonia:ferricytochrome-c oxidoreductase, EC 1.7.2.2
   2 H2O + NH3 + 6 Cytochrome c3+ <-> 7 H+ + Nitrite + 6 Cytochrome c2+  (cytosol)
   Genes: prag:EKN56_20175

6. Nitric-Oxide:Oxidized Azurin Oxidoreductase, EC 1.7.2.1
   Oxidized azurin + H2O + NO <-> Reduced azurin + H+ + Nitrite  (cytosol)
   Genes: oca:OCAR_7249

7. ATP:carbamate phosphotransferase, EC 2.7.2.2
   Carbamate + ATP <-> ADP + Carbamoylphosphate  (cytosol)
   Genes: haxi:HAALTHF_04080n or hjo:AY555_01290 or hjo:AY555_01285

Subsystem: Nitrogen metabolism